AGORA2 Helicobacter pylori Hp P 11b: Heme synthesis
Organism: Helicobacter pylori Hp P 11b
8 reactions and 8 genes.
Reactions are grouped by the subsystem they have in other AGORA2 strains.

- Fe2+ + Protoporphyrin → 2 H+ + Protoheme in the cytoplasm. Ferrochelatase, Cytosol, encoded by AYS50_RS03915.
- L-Glutamate 1-semialdehyde ⇌ 5-Amino-4-oxopentanoate in the cytoplasm. glutamate-1-semialdehyde aminotransferase (EC 5.4.3.8), encoded by AYS50_RS02025.
- 2 5-Amino-4-oxopentanoate → 2 H2O + H+ + Porphobilinogen in the cytoplasm. Porphobilinogen Synthase (EC 4.2.1.24), encoded by AYS50_RS01205.
- H2O + 4 Porphobilinogen → Hydroxymethylbilane + 4 Ammonium in the cytoplasm. Hydroxymethylbilane Synthase (EC 2.5.1.61, 4.3.1.8), encoded by AYS50_RS01680.
- Hydroxymethylbilane → H2O + Uroporphyrinogen III in the cytoplasm. Uroporphyrinogen-Iii Synthase (EC 4.2.1.75), encoded by AYS50_RS06625 or WP_001909110.1.
- 4 H+ + Uroporphyrinogen III → 4 CO2 + Coproporphyrinogen III in the cytoplasm. Uroporphyrinogen Decarboxylase (Uroporphyrinogen Iii) (EC 4.1.1.37), encoded by AYS50_RS03390.
- Coproporphyrinogen III + 2 H+ + O2 → 2 CO2 + 2 H2O + Protoporphyrinogen IX in the cytoplasm. Coproporphyrinogen Oxidase (O2 Required) (EC 1.3.3.3), encoded by AYS50_RS06635.
- UroporphyrinogenI + 4 H+ → 4 CO2 + Coproporphyrinogen I in the cytoplasm. uroporphyrinogen decarboxylase (uroporphyrinogen I) (EC 4.1.1.37), encoded by AYS50_RS03390.